One subsystem of AGORA2 Staphylococcus aureus B147830, a genome-scale metabolic model of Staphylococcus aureus B147830, version 2.01: 191 reactions and 148 genes (part 2 of 2).

reaction | equation | compartment | EC | gene rule | PMID
Glycyl-L-proline transport via ABC system | ATP [cytosol] + Glycylproline [extracellular space] + H2O [cytosol] => ADP [cytosol] + Glycylproline [cytosol] + H+ [cytosol] + phosphate [cytosol] | several | - | (U1K_RS08585 or U1K_RS08605) or (U1K_RS08615 or U1K_RS08575) or (U1K_RS08580 or U1K_RS08600) or U1K_RS16080 or (U1K_RS08595 or U1K_RS08590 or U1K_RS05000) | -
Glycyl-L-tyrosine transport via ABC system | ATP [cytosol] + Glycyl-L-tyrosine [extracellular space] + H2O [cytosol] => ADP [cytosol] + Glycyl-L-tyrosine [cytosol] + H+ [cytosol] + phosphate [cytosol] | several | - | (U1K_RS08585 or U1K_RS08605) or (U1K_RS08615 or U1K_RS08575) or (U1K_RS08580 or U1K_RS08600) or U1K_RS16080 or (U1K_RS08595 or U1K_RS05000 or U1K_RS08590) | -
Glycine Reversible Transport via Proton Symport | Glycine [extracellular space] + H+ [extracellular space] <=> Glycine [cytosol] + H+ [cytosol] | several | - | 1157039.3.1622_7.peg or 1157039.3.2390_7.peg | -
H2O Transport via Diffusion | H2O [extracellular space] <=> H2O [cytosol] | several | - | - | -
h2s transport (diffusion) | Hydrogen sulfide [extracellular space] <=> Hydrogen sulfide [cytosol] | several | - | - | -
Heme transport via ABC system | ATP [cytosol] + H2O [cytosol] + Protoheme [extracellular space] => ADP [cytosol] + H+ [cytosol] + Protoheme [cytosol] + phosphate [cytosol] | several | 3.6.3.41 | (U1K_RS04405 or U1K_RS08820 or U1K_RS14690) and U1K_RS14680 and U1K_RS14685 | -
Mercury (Hg+2) ABC transporter | ATP [cytosol] + H2O [cytosol] + Hg2+ [cytosol] => ADP [cytosol] + H+ [cytosol] + Hg2+ [extracellular space] + phosphate [cytosol] | several | - | U1K_RS16520 | -
Transport of L-Histidine by Y+ Transporter | L-histidine [cytosol] <=> L-histidine [extracellular space] | several | - | 1157039.3.2267_16.peg | -
L-isoleucine reversible transport via proton symport | H+ [extracellular space] + L-isoleucine [extracellular space] <=> H+ [cytosol] + L-isoleucine [cytosol] | several | - | U1K_RS04750 or U1K_RS10655 or U1K_RS05335 | -
Transport of L-Isoleucine  via Sodium Symport | L-isoleucine [extracellular space] + Sodium [extracellular space] => L-isoleucine [cytosol] + Sodium [cytosol] | several | - | 1157039.3.1328_27.peg or 1157039.3.253_27.peg | -
Inosine Transport in via Proton Symport, Reversible | H+ [extracellular space] + Inosine [extracellular space] <=> H+ [cytosol] + Inosine [cytosol] | several | - | U1K_RS06080 | -
Lactose transport via PEP:Pyr PTS | Lactose [extracellular space] + Phosphoenolpyruvate [cytosol] => Lactose 6-phosphate [cytosol] + Pyruvate [cytosol] | several | 2.8.3.1 | U1K_RS14755 or U1K_RS14760 or U1K_RS14755 | -
L-leucine reversible transport via proton symport | H+ [extracellular space] + L-leucine [extracellular space] <=> H+ [cytosol] + L-leucine [cytosol] | several | - | U1K_RS05335 or U1K_RS10655 or U1K_RS04750 | -
Transport of L-Leucine via Sodium Symport | L-leucine [extracellular space] + Sodium [extracellular space] => L-leucine [cytosol] + Sodium [cytosol] | several | - | 1157039.3.1328_27.peg or 1157039.3.253_27.peg | -
L-lysine transport out via proton antiport (cytoplasm to extracellular) | H+ [extracellular space] + L-lysine [cytosol] => H+ [cytosol] + L-lysine [extracellular space] | several | - | U1K_RS07460 | -
L-Lactate Reversible Transport via Proton Symport | H+ [extracellular space] + L-lactate [extracellular space] <=> H+ [cytosol] + L-lactate [cytosol] | several | - | U1K_RS15590 or U1K_RS04380 | -
na1[c]/malate symporter | L-malate [extracellular space] + Sodium [extracellular space] <=> L-malate [cytosol] + Sodium [cytosol] | several | - | U1K_RS17205 | -
L-malate reversible transport via proton symport | H+ [extracellular space] + L-malate [extracellular space] <=> H+ [cytosol] + L-malate [cytosol] | several | - | U1K_RS17205 | -
maltohexaose transport via ABC system | ATP [cytosol] + H2O [cytosol] + Maltohexaose [extracellular space] => ADP [cytosol] + H+ [cytosol] + Maltohexaose [cytosol] + phosphate [cytosol] | several | - | U1K_RS04895 or U1K_RS04900 or U1K_RS04885 or U1K_RS04890 | -
Maltotriose transport via ABC system | ATP [cytosol] + H2O [cytosol] + maltotriose [extracellular space] => ADP [cytosol] + H+ [cytosol] + maltotriose [cytosol] + phosphate [cytosol] | several | 3.6.3 | U1K_RS04895 and U1K_RS04890 and U1K_RS04900 and U1K_RS04885 | -
maltose transport via ABC system | ATP [cytosol] + H2O [cytosol] + Maltose [extracellular space] => ADP [cytosol] + H+ [cytosol] + Maltose [cytosol] + phosphate [cytosol] | several | 3.6.3.19 | U1K_RS04885 or U1K_RS04885 or (U1K_RS04900 and U1K_RS04895 and U1K_RS04890) | -
maltose transport via PEP:Pyr PTS | Maltose [extracellular space] + Phosphoenolpyruvate [cytosol] => Maltose 6-phosphate [cytosol] + Pyruvate [cytosol] | several | - | U1K_RS09045 and unknown gene and U1K_RS05025 and U1K_RS05025 | -
Mannose-6-phosphate transport via phosphate antiport | D-Mannose 6-phosphate [extracellular space] + 2 phosphate [cytosol] => D-Mannose 6-phosphate [cytosol] + 2 phosphate [extracellular space] | several | - | U1K_RS04925 | -
mannose transport via ABC transporter | ATP [cytosol] + H2O [cytosol] + D-Mannose [extracellular space] => ADP [cytosol] + H+ [cytosol] + D-Mannose [cytosol] + phosphate [cytosol] | several | - | - | -
D-mannose transport via PEP:Pyr PTS | D-Mannose [extracellular space] + Phosphoenolpyruvate [cytosol] => D-Mannose 6-phosphate [cytosol] + Pyruvate [cytosol] | several | - | unknown gene and U1K_RS09045 and U1K_RS16945 and U1K_RS16945 and U1K_RS16945 | -
L-methionyl-L-alanine transport via ABC system | ATP [cytosol] + H2O [cytosol] + L-methionyl-L-alanine [extracellular space] => ADP [cytosol] + H+ [cytosol] + L-methionyl-L-alanine [cytosol] + phosphate [cytosol] | several | - | (U1K_RS08585 or U1K_RS08605) or (U1K_RS08575 or U1K_RS08615) or (U1K_RS08600 or U1K_RS08580) or U1K_RS16080 or (U1K_RS08595 or U1K_RS08590 or U1K_RS05000) | -
D-methionine transport via ABC system | ATP [cytosol] + H2O [cytosol] + D-Methionine [extracellular space] => ADP [cytosol] + H+ [cytosol] + D-Methionine [cytosol] + phosphate [cytosol] | several | - | unknown gene and (U1K_RS07530 or U1K_RS05970) and (U1K_RS05965 or U1K_RS07525) | -
L-methionine S-oxide transport via ABC system | ATP [cytosol] + H2O [cytosol] + L-Methionine Sulfoxide [extracellular space] => ADP [cytosol] + H+ [cytosol] + L-Methionine Sulfoxide [cytosol] + phosphate [cytosol] | several | - | unknown gene and (U1K_RS05965 or U1K_RS07525) and (U1K_RS05970 or U1K_RS07530) | -
L-methionine R-oxide transport via ABC system | ATP [cytosol] + H2O [cytosol] + L-methionine-R-sulfoxide [extracellular space] => ADP [cytosol] + H+ [cytosol] + L-methionine-R-sulfoxide [cytosol] + phosphate [cytosol] | several | - | unknown gene and (U1K_RS07525 or U1K_RS05965) and (U1K_RS05970 or U1K_RS07530) | -
L-methionine transport via ABC system | ATP [cytosol] + H2O [cytosol] + L-methionine [extracellular space] => ADP [cytosol] + H+ [cytosol] + L-methionine [cytosol] + phosphate [cytosol] | several | - | 1157039.3.2632_28.peg or 1157039.3.2634_26.peg or 1157039.3.382_23.peg or 1157039.3.383_24.peg or 1157039.3.695_23.peg | -
L-methionine reversible transport via proton symport | H+ [extracellular space] + L-methionine [extracellular space] <=> H+ [cytosol] + L-methionine [cytosol] | several | - | 1157039.3.2277.peg | -
Menaquinone Secretion/ Uptake (Menaquinone 8) | Menaquinone 8 [cytosol] <=> Menaquinone 8 [extracellular space] | several | - | - | -
mannitol transport via PEP:Pyr PTS | D-Mannitol [extracellular space] + Phosphoenolpyruvate [cytosol] => D-Mannitol 1-phosphate [cytosol] + Pyruvate [cytosol] | several | - | U1K_RS14565 and U1K_RS14555 and unknown gene and U1K_RS09045 and U1K_RS14555 | -
manganese transport via ABC system | ATP [cytosol] + H2O [cytosol] + Mn2+ [extracellular space] => ADP [cytosol] + H+ [cytosol] + Mn2+ [cytosol] + phosphate [cytosol] | several | 3.6.3.35 | U1K_RS06615 and U1K_RS06620 and U1K_RS06610 and unknown gene | -
manganese transport in via proton symport | H+ [extracellular space] + Mn2+ [extracellular space] => H+ [cytosol] + Mn2+ [cytosol] | several | - | U1K_RS09150 | -
Menaquinone 7 secretion | Menaquinone 7 [cytosol] => Menaquinone 7 [extracellular space] | several | - | - | -
Nicotinic acid transport by proton symport reversible | H+ [cytosol] + Nicotinate [cytosol] <=> H+ [extracellular space] + Nicotinate [extracellular space] | several | - | - | -
sodium transport out via proton antiport | H+ [extracellular space] + Sodium [cytosol] => H+ [cytosol] + Sodium [extracellular space] | several | - | (U1K_RS15945 or U1K_RS08685 or U1K_RS06600) or (U1K_RS15265 and (U1K_RS15945 or U1K_RS06600 or U1K_RS08685)) | -
Nicotinamide transport by proton symport reversible | H+ [cytosol] + Nicotinamide [cytosol] <=> H+ [extracellular space] + Nicotinamide [extracellular space] | several | - | - | -
Transport of Ammonium ion | Ammonium [extracellular space] <=> Ammonium [cytosol] | several | 3.2.1.18 | - | -
nickel transport via ABC system | ATP [cytosol] + H2O [cytosol] + nickel [extracellular space] => ADP [cytosol] + H+ [cytosol] + nickel [cytosol] + phosphate [cytosol] | several | 3.6.3.24 | U1K_RS17220 | -
nitrate transport in via proton symport | H+ [extracellular space] + Nitrate [extracellular space] => H+ [cytosol] + Nitrate [cytosol] | several | - | U1K_RS15690 | -
nitrate transport in via nitrite antiport | Nitrite [cytosol] + Nitrate [extracellular space] => Nitrite [extracellular space] + Nitrate [cytosol] | several | - | 1157039.3.2341_15.peg | -
O2 transport in via diffusion | O2 [extracellular space] => O2 [cytosol] | several | - | - | -
Octadecanoate transport via proton symport | H+ [extracellular space] + octadecanoate (n-C18:0) [extracellular space] => H+ [cytosol] + octadecanoate (n-C18:0) [cytosol] | several | - | - | -
Lead (Pb+2) ABC transporter | ATP [cytosol] + H2O [cytosol] + Lead [cytosol] => ADP [cytosol] + H+ [cytosol] + Lead [extracellular space] + phosphate [cytosol] | several | - | U1K_RS16520 | -
pimelate transport via diffusion, reversible | Pimelate [extracellular space] <=> Pimelate [cytosol] | several | - | - | -
phosphate transport via ABC system | ATP [cytosol] + H2O [cytosol] + phosphate [extracellular space] => ADP [cytosol] + H+ [cytosol] + 2 phosphate [cytosol] | several | 3.6.3.27 | U1K_RS10555 and U1K_RS10560 and U1K_RS10550 and U1K_RS10565 | -
PIt6b irreversible | H+ [extracellular space] + phosphate [extracellular space] => H+ [cytosol] + phosphate [cytosol] | several | - | U1K_RS06775 | -
PIt7ir | 3 Sodium [extracellular space] + phosphate [extracellular space] => 3 Sodium [cytosol] + phosphate [cytosol] | several | - | U1K_RS04355 | -
Pantothenate sodium symporter | Sodium [extracellular space] + (R)-Pantothenate [extracellular space] => Sodium [cytosol] + (R)-Pantothenate [cytosol] | several | - | 1157039.3.1871_1.peg | -
Diphosphate export via proton symport | H+ [cytosol] + Diphosphate [cytosol] => H+ [extracellular space] + Diphosphate [extracellular space] | several | - | U1K_RS06775 | -
Transport of Proline via Pat4 | L-proline [extracellular space] <=> L-proline [cytosol] | several | - | U1K_RS06335 | -
L proline transport in via proton symport | H+ [extracellular space] + L-proline [extracellular space] => H+ [cytosol] + L-proline [cytosol] | several | - | U1K_RS06335 | -
Na+/Proline-L Symporter | Sodium [extracellular space] + L-proline [extracellular space] => Sodium [cytosol] + L-proline [cytosol] | several | - | U1K_RS13425 | -
Putrescine-ABC transport | ATP [cytosol] + H2O [cytosol] + Putrescine [extracellular space] => ADP [cytosol] + H+ [cytosol] + phosphate [cytosol] + Putrescine [cytosol] | several | 3.6.3.31 | U1K_RS09125 and unknown gene and U1K_RS09120 and U1K_RS09135 and U1K_RS09130 and unknown genes | -
riboflavin transport in via proton symport reversible | H+ [extracellular space] + Riboflavin [extracellular space] <=> H+ [cytosol] + Riboflavin [cytosol] | several | - | U1K_RS11015 | -
salicin transport via PEP:Pyr PTS | Phosphoenolpyruvate [cytosol] + Salicin [extracellular space] => Pyruvate [cytosol] + Salicin 6-phosphate [cytosol] | several | - | unknown genes and U1K_RS09045 | -
D sorbitol transport via PEPPyr PTS | Phosphoenolpyruvate [cytosol] + D-glucitol [extracellular space] => Pyruvate [cytosol] + D-Sorbitol 6-phosphate [cytosol] | several | - | unknown genes and U1K_RS09045 and unknown genes | -
L-serine reversible transport via proton symport | H+ [extracellular space] + L-serine [extracellular space] <=> H+ [cytosol] + L-serine [cytosol] | several | - | U1K_RS12070 or U1K_RS15940 | -
Siroheme transport via ABC system | ATP [cytosol] + H2O [cytosol] + Siroheme [extracellular space] => ADP [cytosol] + H+ [cytosol] + phosphate [cytosol] + Siroheme [cytosol] | several | - | - | -
sulfate transport in via proton symport | H+ [extracellular space] + sulfate [extracellular space] <=> H+ [cytosol] + sulfate [cytosol] | several | - | - | -
spermidine transport via ABC system | ATP [cytosol] + H2O [cytosol] + Spermidine [extracellular space] => ADP [cytosol] + H+ [cytosol] + phosphate [cytosol] + Spermidine [cytosol] | several | 3.6.3.31 | unknown genes and U1K_RS09130 and U1K_RS09135 and unknown gene and U1K_RS09120 and U1K_RS09125 | -
succinate transport via proton symport | H+ [extracellular space] + Succinate [extracellular space] <=> H+ [cytosol] + Succinate [cytosol] | several | - | - | -
sucrose transport via PEP:Pyr PTS | Phosphoenolpyruvate [cytosol] + Sucrose [extracellular space] => Pyruvate [cytosol] + Sucrose 6-phosphate [cytosol] | several | 2.7.1.69 | U1K_RS15645 and U1K_RS15645 and U1K_RS09045 and unknown gene | -
Thymidine Transport in via Proton Symport Reversible | H+ [extracellular space] + Thymidine [extracellular space] <=> H+ [cytosol] + Thymidine [cytosol] | several | - | U1K_RS06080 | -
Thymidine Transport in via Sodium Symport | Sodium [extracellular space] + Thymidine [extracellular space] => Sodium [cytosol] + Thymidine [cytosol] | several | - | U1K_RS05370 | -
thiamine transport via ABC system | ATP [cytosol] + H2O [cytosol] + Thiamin [extracellular space] => ADP [cytosol] + H+ [cytosol] + phosphate [cytosol] + Thiamin [cytosol] | several | - | - | -
Thiamine Transprot (Passive - Red Blood Cell) | Thiamin [extracellular space] <=> Thiamin [cytosol] | several | - | - | -
Trimethylamine N-oxide transport via proton symport, reversible | H+ [extracellular space] + Trimethylamine N-oxide [extracellular space] <=> H+ [cytosol] + Trimethylamine N-oxide [cytosol] | several | - | - | -
Trimethylamine transport via proton symport, reversible | H+ [extracellular space] + trimethylamine [extracellular space] <=> H+ [cytosol] + trimethylamine [cytosol] | several | - | - | -
trehalose transport via PEP:Pyr PTS | Phosphoenolpyruvate [cytosol] + Trehalose [extracellular space] => Pyruvate [cytosol] + alpha,alpha-Trehalose 6-phosphate [cytosol] | several | 2.7.1.69 | U1K_RS06020 and unknown gene and U1K_RS06020 and U1K_RS09045 | -
uracil transport in via proton symport | H+ [extracellular space] + uracil [extracellular space] => H+ [cytosol] + uracil [cytosol] | several | - | U1K_RS09620 | -
Urea Transport via Facilitate Diffusion | Urea [extracellular space] <=> Urea [cytosol] | several | - | U1K_RS15200 | -
Uridine Transport in via Proton Symport Reversible | H+ [extracellular space] + Uridine [extracellular space] <=> H+ [cytosol] + Uridine [cytosol] | several | - | U1K_RS06080 | -
Uridine Transport in via Sodium Symport | Sodium [extracellular space] + Uridine [extracellular space] => Sodium [cytosol] + Uridine [cytosol] | several | - | U1K_RS05370 | -
L-valine reversible transport via proton symport | H+ [extracellular space] + L-valine [extracellular space] <=> H+ [cytosol] + L-valine [cytosol] | several | - | U1K_RS05335 or U1K_RS10655 or U1K_RS04750 | -
L-Valine Transport in via Sodium Symport | Sodium [extracellular space] + L-valine [extracellular space] => Sodium [cytosol] + L-valine [cytosol] | several | - | 1157039.3.1328_27.peg or 1157039.3.253_27.peg | -
xanthine transport in via proton symport | H+ [extracellular space] + Xanthine [extracellular space] => H+ [cytosol] + Xanthine [cytosol] | several | - | 1157039.3.335.peg | -
zinc transport via ABC system | ATP [cytosol] + H2O [cytosol] + Zinc [extracellular space] => ADP [cytosol] + H+ [cytosol] + phosphate [cytosol] + Zinc [cytosol] | several | 3.6.3.5 | U1K_RS11355 and unknown gene and U1K_RS11360 | -
Major Facilitator (Mfs) Tcdb:2.A.18.6.3 | L-glutamate [extracellular space] + Sodium [extracellular space] => L-glutamate [cytosol] + Sodium [cytosol] | several | - | U1K_RS15480 | -
Free Diffusion | formaldehyde [extracellular space] <=> formaldehyde [cytosol] | several | - | - | -
Major Facilitator(MFS) TCDB:2.A.1.14.6 | Chloride [extracellular space] <=> Chloride [cytosol] | several | - | - | -
7-Aminoclonazepam transport, reversible, hypothetical reaction | 7-Aminoclonazepam [extracellular space] <=> 7-Aminoclonazepam [cytosol] | several | - | - | -
7-Amino Nitrozepam transport, reversible, hypothetical reaction | 7-Amino Nitrozepam [extracellular space] <=> 7-Amino Nitrozepam [cytosol] | several | - | - | -
Chloramphenicol transport, reversible, hypothetical reaction | Chloramphenicol [extracellular space] <=> Chloramphenicol [cytosol] | several | - | - | -
Clonazepam transport, reversible, hypothetical reaction | Clonazepam [extracellular space] <=> Clonazepam [cytosol] | several | - | - | -
Nitrosochloramphenicol transport, reversible, hypothetical reaction | Nitrosochloramphenicol [extracellular space] <=> Nitrosochloramphenicol [cytosol] | several | - | - | -
Nitrazepam transport, reversible, hypothetical reaction | Nitrazepam, Benzalin, Neozepam [extracellular space] <=> Nitrazepam, Benzalin, Neozepam [cytosol] | several | - | - | -
Adenosylcobalamin transport via ABC system | Adenosylcobalamin [extracellular space] + ATP [cytosol] + H2O [cytosol] => Adenosylcobalamin [cytosol] + ADP [cytosol] + H+ [cytosol] + phosphate [cytosol] | several | - | 1157039.3.2127_55.peg or 1157039.3.492_55.peg | -
Release of B12 by SIMPle Diffusion | Adenosylcobalamin [cytosol] => Adenosylcobalamin [extracellular space] | several | - | - | -
Cob(1)alamin transport via ABC system | ATP [cytosol] + Cob(I)alamin [extracellular space] + H2O [cytosol] => ADP [cytosol] + Cob(I)alamin [cytosol] + H+ [cytosol] + phosphate [cytosol] | several | 3.6.3.33 | - | -
Cobalamin secretion | Cob(I)alamin [cytosol] => Cob(I)alamin [extracellular space] | several | - | - | -
Copper transport via ABC system | ATP [cytosol] + Cu2+ [extracellular space] + H2O [cytosol] => ADP [cytosol] + Cu2+ [cytosol] + H+ [cytosol] + phosphate [cytosol] | several | 3.6.3.4 | U1K_RS16520 | -
Copper export via ATPase | ATP [cytosol] + Cu2+ [cytosol] + H2O [cytosol] => ADP [cytosol] + Cu2+ [extracellular space] + H+ [cytosol] + phosphate [cytosol] | several | 3.6.3, 3.6.3.4 | U1K_RS16520 | -
H+/K+ Gastric/Non-Gastric P-ATPase And ABC ATPase | ATP [cytosol] + H2O [cytosol] + potassium [extracellular space] => ADP [cytosol] + H+ [extracellular space] + potassium [cytosol] + phosphate [cytosol] | several | 3.6.3.10, 3.6.3.12 | (U1K_RS14185 or U1K_RS04225) or (U1K_RS14190 or U1K_RS04220) or U1K_RS04230 | -
potassium transport via uniport reversible (facilitated diffusion) | potassium [extracellular space] <=> potassium [cytosol] | several | - | - | -
potassium proton antiporter irreversible | H+ [extracellular space] + potassium [cytosol] => H+ [cytosol] + potassium [extracellular space] | several | - | U1K_RS09065 | -
ammonium transport out via K+ antiport | potassium [cytosol] + Ammonium [extracellular space] => potassium [extracellular space] + Ammonium [cytosol] | several | - | U1K_RS14005 | -
magnesium transport via ABC system | ATP [cytosol] + H2O [cytosol] + magnesium [extracellular space] => ADP [cytosol] + H+ [cytosol] + magnesium [cytosol] + phosphate [cytosol] | several | 3.6.3.2 | - | -
magnesium transport in/out via permease (no H+) | magnesium [cytosol] <=> magnesium [extracellular space] | several | - | U1K_RS15640 or U1K_RS15490 | -
D-ribose transport out via ABC system | ATP [cytosol] + H2O [cytosol] + D-ribose [cytosol] => ADP [cytosol] + H+ [cytosol] + phosphate [cytosol] + D-ribose [extracellular space] | several | - | unknown gene and U1K_RS05160 and unknown genes | -
D-ribose transport via ABC system | ATP [cytosol] + H2O [cytosol] + D-ribose [extracellular space] => ADP [cytosol] + H+ [cytosol] + phosphate [cytosol] + D-ribose [cytosol] | several | 3.6.3.17 | unknown genes and U1K_RS05160 and unknown gene) or U1K_RS05165 | -

Subsystem: Transport, extracellular